One subsystem of AGORA2 Escherichia coli KTE17, a genome-scale metabolic model of Escherichia coli KTE17, version 2.01: 3 reactions and 2 genes.

1. 3-Hydroxy-OPC4-CoA :NAD+ Oxidoreductase
   3-Hydroxy-OPC4-CoA + Nicotinamide adenine dinucleotide ⇌ 3-Oxo-OPC4-CoA + proton + Nicotinamide adenine dinucleotide - reduced  (cytosol)
   Genes: WE1_RS01125 or WE1_RS08855

2. 3-Hydroxy-OPC6-CoA:NAD+ Oxidoreductase
   3-Hydroxy-OPC6-CoA + Nicotinamide adenine dinucleotide ⇌ 3-Oxo-OPC6-CoA + proton + Nicotinamide adenine dinucleotide - reduced  (cytosol)
   Genes: WE1_RS01125 or WE1_RS08855

3. 3-Hydroxy-OPC8-CoA:NAD+ Oxidoreductase
   3-Hydroxy-OPC8-CoA + Nicotinamide adenine dinucleotide ⇌ 3-Oxo-OPC8-CoA + proton + Nicotinamide adenine dinucleotide - reduced  (cytosol)
   Genes: WE1_RS08855 or WE1_RS01125

Genes: WE1_RS01125, WE1_RS08855

Subsystem: Fatty acid biosynthesis